One subsystem of filtered-Reactions.tbl (DriesClose/Validation-PaRMMoSaHN), a genome-scale metabolic model of an organism or community that the file does not name: 14 reactions and 1 gene.

- H2O + Lactose-6-phosphate => Phosphate + LACT in the cytosol. glycosyl hydrolase family 35 protein (EC 3.2.1.23), encoded by NOEMGP_14610.
- H2O + LACT => D-Glucose + Galactose in the cytosol. Lactose galactohydrolase (EC 3.2.1.108), encoded by NOEMGP_14610.
- H2O + LACT => Galactose + ALPHA-D-GLUCOSE in the cytosol. Lactose galactohydrolase (EC 3.2.1.108), encoded by NOEMGP_14610.
- H2O + LacCer => beta D-Galactose + Glucocerebroside in the cytosol. beta-D-Galactosyl-1,4-beta-D-glucosylceramide galactohydrolase (EC 3.2.1.23), encoded by NOEMGP_14610.
- H2O + 3-Ketolactose => beta-D-Glucose + 3-Keto-beta-D-galactose in the cytosol. 3-Ketolactose galactohydrolase (EC 3.2.1.23), encoded by NOEMGP_14610.
- H2O + GA1 => Galactose + GA2 in the cytosol. Gal-beta1->3GalNAc-beta1->4Gal-beta1->4Glc-beta1->1'Cer galactohydrolase (EC 3.2.1.23), encoded by NOEMGP_14610.
- H2O + GM1 <=> Galactose + GM2 in the cytosol. glycosyl hydrolase family 35 protein (EC 3.2.1.23), encoded by NOEMGP_14610.
- H2O + LacCer => Galactose + Glucocerebroside in the cytosol. beta-D-Galactosyl-1,4-beta-D-glucosylceramide galactohydrolase (EC 3.2.1.23), encoded by NOEMGP_14610.
- H2O + GM1 => Galactose + GM2 in the cytosol. D-Galactosyl-N-acetyl-D-galactosaminyl-(N-acetylneuraminyl)-D- galactosyl-D-glucosylceramide galactohydrolase (EC 3.2.1.23), encoded by NOEMGP_14610.
- H2O + LacCer => Glucocerebroside + alpha-D-Galactose in the cytosol. R06099 (EC 3.2.1.23), encoded by NOEMGP_14610.
- H2O + GM1 => beta D-Galactose + GM2 in the cytosol. D-Galactosyl-N-acetyl-D-galactosaminyl-(N-acetylneuraminyl)-D- galactosyl-D-glucosylceramide galactohydrolase (EC 3.2.1.23), encoded by NOEMGP_14610.
- H2O + GM1 => GM2 + alpha-D-Galactose in the cytosol. D-Galactosyl-N-acetyl-D-galactosaminyl-(N-acetylneuraminyl)-D- galactosyl-D-glucosylceramide galactohydrolase (EC 3.2.1.23), encoded by NOEMGP_14610.
- H2O + GA1 => beta D-Galactose + GA2 in the cytosol. Gal-beta1->3GalNAc-beta1->4Gal-beta1->4Glc-beta1->1'Cer galactohydrolase (EC 3.2.1.23), encoded by NOEMGP_14610.
- H2O + GA1 => GA2 + alpha-D-Galactose in the cytosol. Gal-beta1->3GalNAc-beta1->4Gal-beta1->4Glc-beta1->1'Cer galactohydrolase (EC 3.2.1.23), encoded by NOEMGP_14610.

Subsystem: xyloglucan degradation II (exoglucanase)